Pathway: Biosynthesis of secondary metabolites - Nibribacter ruber (part 2 of 2)
KEGG pathway nib01110
Organism: Nibribacter ruber (Prokaryotes > Bacteria > Bacteroidota > Nibribacter)
The steps and any description are KEGG's general ones. This genome's genes are matched to them by orthology.

[Further reactions]
Acyl-carrier protein + Malonyl-CoA <=> Malonyl-[acyl-carrier protein]. Malonyl-CoA + Acyl-carrier protein <=> CoA + Malonyl-[acyl-carrier protein] (R01626, EC 2.3.1.39). Catalysed by [acyl-carrier-protein] S-malonyltransferase: fabD (GU926_05310).
Acetyl-CoA <=> Malonyl-CoA. ATP + Acetyl-CoA + HCO3- <=> ADP + Orthophosphate + Malonyl-CoA (R00742, EC 6.4.1.2). Catalysed by acetyl-CoA carboxylase, biotin carboxylase subunit: accC (GU926_00765); acetyl-CoA carboxylase carboxyl transferase subunit alpha: GU926_03070; acetyl-CoA carboxylase carboxyl transferase subunit beta: GU926_08010; acetyl-CoA carboxylase biotin carboxyl carrier protein: accB (GU926_00770).
Acetaldehyde <=> Acetate. Acetaldehyde + NAD+ + H2O <=> Acetate + NADH + H+ (R00710, EC 1.2.1.3). Catalysed by aldehyde dehydrogenase (NAD+): GU926_14690.
Acetate <=> Acetyl-CoA. ATP + Acetate + CoA <=> AMP + Diphosphate + Acetyl-CoA (R00235, EC 6.2.1.1). Catalysed by acetyl-CoA synthetase: acs (GU926_07700).
Propanoyl-CoA + Acetyl-CoA <=> 2-Methylacetoacetyl-CoA. Propanoyl-CoA + Acetyl-CoA <=> CoA + 2-Methylacetoacetyl-CoA (R00927, EC 2.3.1.16). Catalysed by acetyl-CoA acyltransferase: GU926_10235.
cis-beta-D-Glucosyl-2-hydroxycinnamate <=> cis-2-Hydroxycinnamate. cis-beta-D-Glucosyl-2-hydroxycinnamate + H2O <=> cis-2-Hydroxycinnamate + D-Glucose (R04998, EC 3.2.1.21). Catalysed by beta-glucosidase: bglX (GU926_08070).
Malonyl-CoA <=> Dodecanoyl-[acyl-carrier protein]. Malonyl-CoA + Acetyl-CoA <=> Dodecanoyl-[acyl-carrier protein] (R11671). Catalysed by 3-oxoacyl-[acyl-carrier protein] reductase: GU926_13610, fabG (GU926_17545); enoyl-[acyl-carrier protein] reductase I: GU926_07085; [acyl-carrier-protein] S-malonyltransferase: fabD.
L-Aspartate <=> Oxaloacetate. L-Aspartate + 2-Oxoglutarate <=> Oxaloacetate + L-Glutamate (R00355, EC 2.6.1.1). Catalysed by aspartate aminotransferase: GU926_01580, GU926_17465.
Oxaloacetate <=> Phosphoenolpyruvate. ATP + Oxaloacetate <=> ADP + Phosphoenolpyruvate + CO2 (R00341, EC 4.1.1.49). Catalysed by phosphoenolpyruvate carboxykinase (ATP): pckA (GU926_03025).
Pyruvate <=> Phosphoenolpyruvate. ATP + Pyruvate <=> ADP + Phosphoenolpyruvate (R00200, EC 2.7.1.40). Catalysed by pyruvate kinase: GU926_03725, pyk (GU926_16880).
Pyruvate <=> Acetyl-CoA. Pyruvate + CoA + NAD+ <=> Acetyl-CoA + CO2 + NADH + H+ (R00209, EC 1.2.1.104). Catalysed by pyruvate dehydrogenase E1 component subunit alpha: pdhA (GU926_12370); pyruvate dehydrogenase E1 component subunit beta: GU926_01210; dihydrolipoyl dehydrogenase: lpdA; pyruvate dehydrogenase E2 component (dihydrolipoyllysine-residue acetyltransferase): GU926_00865.
3,4-Dihydroxy-L-phenylalanine <=> Dopamine. 3,4-Dihydroxy-L-phenylalanine <=> Dopamine + CO2 (R02080, EC 4.1.1.28). Catalysed by aromatic-L-amino-acid/L-tryptophan decarboxylase: GU926_00845.
L-Tyrosine <=> 3-(4-Hydroxyphenyl)pyruvate. L-Tyrosine + 2-Oxoglutarate <=> 3-(4-Hydroxyphenyl)pyruvate + L-Glutamate (R00734, EC 2.6.1.1, 2.6.1.9). Catalysed by aspartate aminotransferase: GU926_01580, GU926_17465; histidinol-phosphate aminotransferase: hisC.
L-Tyrosine <=> Tyramine. L-Tyrosine <=> Tyramine + CO2 (R00736, EC 4.1.1.28). Catalysed by aromatic-L-amino-acid/L-tryptophan decarboxylase: GU926_00845.
Dimethylallyl diphosphate <=> tRNA containing 6-isopentenyladenosine. Dimethylallyl diphosphate + tRNA adenine <=> Diphosphate + tRNA containing 6-isopentenyladenosine (R01122, EC 2.5.1.75). Catalysed by tRNA dimethylallyltransferase: miaA (GU926_04760).
Dimethylallyl diphosphate <=> 1-Hydroxy-2-methyl-2-butenyl 4-diphosphate. Dimethylallyl diphosphate + 2 Oxidized ferredoxin + H2O <=> 1-Hydroxy-2-methyl-2-butenyl 4-diphosphate + 2 Reduced ferredoxin + 2 H+ (R08210, EC 1.17.7.4). Catalysed by 4-hydroxy-3-methylbut-2-en-1-yl diphosphate reductase: GU926_05435, GU926_08945.
Menaquinone <=> Menaquinol. Menaquinone + H+ + NADH <=> Menaquinol + NAD+ (R02964, EC 1.6.5.2). Catalysed by NAD(P)H dehydrogenase (quinone): GU926_17785.
Phylloquinol <=> Phylloquinone. Phylloquinone + NADH + H+ <=> Phylloquinol + NAD+ (R03816, EC 1.6.5.2). Catalysed by NAD(P)H dehydrogenase (quinone): GU926_17785.
L-Valine <=> 3-Methyl-2-oxobutanoic acid. L-Valine + H2O + NAD+ <=> 3-Methyl-2-oxobutanoic acid + Ammonia + NADH + H+ (R01434, EC 1.4.1.9). Catalysed by leucine dehydrogenase: GU926_12900.
L-Isoleucine <=> (S)-3-Methyl-2-oxopentanoic acid. L-Isoleucine + NAD+ + H2O <=> (S)-3-Methyl-2-oxopentanoic acid + Ammonia + NADH + H+ (R02196, EC 1.4.1.9). Catalysed by leucine dehydrogenase: GU926_12900.
2-Oxoglutarate <=> Succinyl-CoA. 2-Oxoglutarate + CoA + NAD+ <=> Succinyl-CoA + CO2 + NADH + H+ (R08549, EC 1.2.1.105). Catalysed by 2-oxoglutarate dehydrogenase E1 component: GU926_10345; dihydrolipoyl dehydrogenase: lpdA; 2-oxoglutarate dehydrogenase E2 component (dihydrolipoamide succinyltransferase): odhB (GU926_10340), GU926_16175.
N-Acetyl-L-glutamate <=> N-Acetyl-L-glutamate 5-phosphate. ATP + N-Acetyl-L-glutamate <=> ADP + N-Acetyl-L-glutamate 5-phosphate (R02649, EC 2.7.2.8). Catalysed by acetylglutamate kinase: argB (GU926_16415).
Uroporphyrinogen I <=> Coproporphyrinogen I. Uroporphyrinogen I <=> Coproporphyrinogen I + 4 CO2 (R04972, EC 4.1.1.37). Catalysed by uroporphyrinogen decarboxylase: hemE.
Coproporphyrinogen III <=> Coproporphyrin III. Coproporphyrinogen III + 3 Oxygen <=> Coproporphyrin III + 3 Hydrogen peroxide (R04178, EC 1.3.3.15). Catalysed by protoporphyrinogen/coproporphyrinogen III oxidase: hemG.
Protoporphyrin <=> Magnesium protoporphyrin. ATP + Protoporphyrin + Magnesium cation + H2O <=> ADP + Orthophosphate + Magnesium protoporphyrin + 2 H+ (R03877, EC 6.6.1.1). Catalysed by magnesium chelatase subunit I: GU926_07545.
Heme <=> Heme O. Heme + H2O + trans,trans-Farnesyl diphosphate <=> Heme O + Diphosphate (R07411, EC 2.5.1.141). Catalysed by heme o synthase: cyoE (GU926_06495).
Heme O <=> Heme A. Heme O + H2O + 2 Acceptor <=> Heme A + 2 Reduced acceptor (R07412, EC 1.17.99.9). Catalysed by heme a synthase: GU926_06500.
3-Phospho-D-glycerate <=> 3-Phospho-D-glyceroyl phosphate. ATP + 3-Phospho-D-glycerate <=> ADP + 3-Phospho-D-glyceroyl phosphate (R01512, EC 2.7.2.3). Catalysed by phosphoglycerate kinase: pgk (GU926_05100).
3-Phospho-D-glycerate <=> 3-Phosphonooxypyruvate. 3-Phospho-D-glycerate + NAD+ <=> 3-Phosphonooxypyruvate + NADH + H+ (R01513, EC 1.1.1.95). Catalysed by D-3-phosphoglycerate dehydrogenase / 2-oxoglutarate reductase: GU926_00820, serA (GU926_10535).
L-Serine <=> Pyruvate. L-Serine <=> Pyruvate + Ammonia (R00220, EC 4.3.1.17). Catalysed by L-serine dehydratase: sdaAB (GU926_02610), sdaAA (GU926_10570).
O-Phospho-L-serine <=> 3-Phosphonooxypyruvate. O-Phospho-L-serine + 2-Oxoglutarate <=> 3-Phosphonooxypyruvate + L-Glutamate (R04173, EC 2.6.1.52). Catalysed by phosphoserine aminotransferase: GU926_07400, GU926_10530.
L-Serine <=> L-Cysteine. L-Serine + Hydrogen sulfide <=> L-Cysteine + H2O (R00891, EC 4.2.1.22). Catalysed by cystathionine beta-synthase: GU926_08975.
L-Serine <=> L-Cystathionine. L-Serine + L-Homocysteine <=> L-Cystathionine + H2O (R01290, EC 4.2.1.22). Catalysed by cystathionine beta-synthase: GU926_08975.
L-Cystathionine <=> L-Cysteine. L-Cystathionine + H2O <=> L-Cysteine + Ammonia + 2-Oxobutanoate (R01001, EC 4.4.1.1). Catalysed by cystathionine gamma-lyase: GU926_08090.
L-Homocysteine <=> L-Methionine. 5-Methyltetrahydrofolate + L-Homocysteine <=> Tetrahydrofolate + L-Methionine (R00946, EC 2.1.1.13). Catalysed by 5-methyltetrahydrofolate--homocysteine methyltransferase: metH (GU926_08875).
2-Oxo-5-methylthiopentanoic acid <=> Homomethionine. 2-Oxo-5-methylthiopentanoic acid + L-Amino acid <=> Homomethionine + 2-Oxo acid (R08622, EC 2.6.1.-). Catalysed by branched-chain amino acid aminotransferase: GU926_00185, GU926_07210.
2-Phospho-D-glycerate <=> Phosphoenolpyruvate. 2-Phospho-D-glycerate <=> Phosphoenolpyruvate + H2O (R00658, EC 4.2.1.11). Catalysed by enolase 1/2/3: GU926_15475.
2-Phospho-D-glycerate <=> 3-Phospho-D-glycerate (R01518, EC 5.4.2.11, 5.4.2.12). Catalysed by 2,3-bisphosphoglycerate-independent phosphoglycerate mutase: GU926_11805; 2,3-bisphosphoglycerate-dependent phosphoglycerate mutase: GU926_00870.
Ammonia <=> L-Glutamine. L-Glutamine + H2O <=> L-Glutamate + Ammonia (R00256, EC 3.5.1.2, 6.3.5.5). Catalysed by carbamoyl-phosphate synthase large subunit: carB; carbamoyl-phosphate synthase small subunit: carA; phosphoribosylformylglycinamidine synthase subunit PurQ / glutaminase: purQ (GU926_09720).
L-Proline <=> (S)-1-Pyrroline-5-carboxylate. L-Proline + Quinone <=> (S)-1-Pyrroline-5-carboxylate + Hydroquinone (R01253, EC 1.5.5.2). Catalysed by proline dehydrogenase: GU926_06995.
Links D-Glyceraldehyde and D-Glycerate. D-Glyceraldehyde + NAD+ + H2O <=> D-Glycerate + NADH + H+ (R01752, EC 1.2.1.3). Catalysed by aldehyde dehydrogenase (NAD+): GU926_14690.
CDP-diacylglycerol <=> Phosphatidylserine. CDP-diacylglycerol + L-Serine <=> CMP + Phosphatidylserine (R01800, EC 2.7.8.8). Catalysed by CDP-diacylglycerol---serine O-phosphatidyltransferase: pssA (GU926_09740).
Phosphatidylserine <=> Phosphatidylethanolamine. Phosphatidylserine <=> Phosphatidylethanolamine + CO2 (R02055, EC 4.1.1.65). Catalysed by phosphatidylserine decarboxylase: GU926_13075.
Phosphatidate <=> CDP-diacylglycerol. CTP + Phosphatidate <=> Diphosphate + CDP-diacylglycerol (R01799, EC 2.7.7.41). Catalysed by phosphatidate cytidylyltransferase: GU926_13065.
Phosphatidate <=> 1-Acyl-sn-glycerol 3-phosphate. Phosphatidate + CoA <=> 1-Acyl-sn-glycerol 3-phosphate + Acyl-CoA (R02241, EC 2.3.1.51). Catalysed by 1-acyl-sn-glycerol-3-phosphate acyltransferase: GU926_07185.
ADP <=> ATP. ATP + NDP <=> ADP + Nucleoside triphosphate (R00331, EC 2.7.4.6). Catalysed by nucleoside-diphosphate kinase: GU926_14810.
L-Ornithine <=> L-Glutamate 5-semialdehyde. L-Ornithine + 2-Oxoglutarate <=> L-Glutamate 5-semialdehyde + L-Glutamate (R00667, EC 2.6.1.13). Catalysed by ornithine--oxo-acid transaminase: rocD (GU926_14050).
N-Acetyl-L-glutamate 5-semialdehyde <=> N-Acetyl-L-glutamate 5-phosphate. N-Acetyl-L-glutamate 5-semialdehyde + Orthophosphate + NADP+ <=> N-Acetyl-L-glutamate 5-phosphate + NADPH + H+ (R03443, EC 1.2.1.38). Catalysed by N-acetyl-gamma-glutamyl-phosphate reductase: GU926_16430.
S-Adenosylmethioninamine + Putrescine <=> Spermidine. S-Adenosylmethioninamine + Putrescine <=> 5'-Methylthioadenosine + Spermidine (R01920, EC 2.5.1.16). Catalysed by spermidine synthase: speE (GU926_01650).
sn-Glycerol 3-phosphate <=> Glycerone phosphate. sn-Glycerol 3-phosphate + NAD+ <=> Glycerone phosphate + NADH + H+ (R00842, EC 1.1.1.94). Catalysed by glycerol-3-phosphate dehydrogenase (NAD(P)+): GU926_02595.
sn-Glycerol 3-phosphate <=> Glycerone phosphate. sn-Glycerol 3-phosphate + NADP+ <=> Glycerone phosphate + NADPH + H+ (R00844, EC 1.1.1.94). Catalysed by glycerol-3-phosphate dehydrogenase (NAD(P)+): GU926_02595.
sn-Glycerol 3-phosphate <=> Glycerone phosphate. sn-Glycerol 3-phosphate + FAD <=> Glycerone phosphate + FADH2 (R00848, EC 1.1.5.3). Catalysed by glycerol-3-phosphate dehydrogenase: GU926_09035.
sn-Glycerol 3-phosphate <=> 1-Acyl-sn-glycerol 3-phosphate. sn-Glycerol 3-phosphate + Acyl-CoA <=> 1-Acyl-sn-glycerol 3-phosphate + CoA (R00851, EC 2.3.1.15). Catalysed by glycerol-3-phosphate O-acyltransferase / dihydroxyacetone phosphate acyltransferase: GU926_09070.
sn-Glycerol 3-phosphate <=> 1-Acyl-sn-glycerol 3-phosphate. Acyl phosphate + sn-Glycerol 3-phosphate <=> 1-Acyl-sn-glycerol 3-phosphate + Orthophosphate (R12241, EC 2.3.1.275). Catalysed by acyl phosphate:glycerol-3-phosphate acyltransferase: plsY (GU926_10000).
D-Ribulose 5-phosphate <=> D-Xylulose 5-phosphate (R01529, EC 5.1.3.1). Catalysed by ribulose-phosphate 3-epimerase: GU926_02330.
2-Polyprenyl-6-methoxy-1,4-benzoquinone <=> 2-Polyprenyl-3-methyl-6-methoxy-1,4-benzoquinone. 2-Polyprenyl-6-methoxy-1,4-benzoquinone + S-Adenosyl-L-methionine <=> 2-Polyprenyl-3-methyl-6-methoxy-1,4-benzoquinone + S-Adenosyl-L-homocysteine (R08774). Catalysed by demethylmenaquinone methyltransferase / 2-methoxy-6-polyprenyl-1,4-benzoquinol methylase: ubiE.
D-Fructose 6-phosphate <=> D-Fructose 1,6-bisphosphate. ATP + D-Fructose 6-phosphate <=> ADP + D-Fructose 1,6-bisphosphate (R00756, EC 2.7.1.11). Catalysed by 6-phosphofructokinase 1: pfkA (GU926_04755); 6-phosphofructokinase 2: GU926_10925.
D-Fructose 1,6-bisphosphate <=> Glycerone phosphate + D-Glyceraldehyde 3-phosphate (R01068, EC 4.1.2.13). Catalysed by fructose-bisphosphate aldolase, class II: fbaA (GU926_11995); fructose-bisphosphate aldolase, class I: GU926_08015.
D-Glyceraldehyde 3-phosphate <=> Glycerone phosphate (R01015, EC 5.3.1.1). Catalysed by triosephosphate isomerase (TIM): GU926_10015.
D-Glyceraldehyde 3-phosphate <=> 3-Phospho-D-glyceroyl phosphate. D-Glyceraldehyde 3-phosphate + Orthophosphate + NAD+ <=> 3-Phospho-D-glyceroyl phosphate + NADH + H+ (R01061, EC 1.2.1.12). Catalysed by glyceraldehyde 3-phosphate dehydrogenase (phosphorylating): gap (GU926_00660).
D-Glyceraldehyde 3-phosphate + D-Fructose 6-phosphate <=> D-Erythrose 4-phosphate + D-Xylulose 5-phosphate. D-Fructose 6-phosphate + D-Glyceraldehyde 3-phosphate <=> D-Erythrose 4-phosphate + D-Xylulose 5-phosphate (R01067, EC 2.2.1.1). Catalysed by transketolase: GU926_04705, GU926_04715.
D-Glyceraldehyde 3-phosphate + Sedoheptulose 7-phosphate <=> D-Xylulose 5-phosphate + D-Ribose 5-phosphate. Sedoheptulose 7-phosphate + D-Glyceraldehyde 3-phosphate <=> D-Ribose 5-phosphate + D-Xylulose 5-phosphate (R01641, EC 2.2.1.1). Catalysed by transketolase: GU926_04705, GU926_04715.
D-Ribose 5-phosphate <=> 5-Phospho-alpha-D-ribose 1-diphosphate. ATP + D-Ribose 5-phosphate <=> AMP + 5-Phospho-alpha-D-ribose 1-diphosphate (R01049, EC 2.7.6.1). Catalysed by ribose-phosphate pyrophosphokinase: prs (GU926_08600).
D-Ribose 5-phosphate <=> D-Ribulose 5-phosphate (R01056, EC 5.3.1.6). Catalysed by ribose 5-phosphate isomerase B: rpiB (GU926_11635).
D-Glyceraldehyde 3-phosphate + Sedoheptulose 7-phosphate <=> D-Erythrose 4-phosphate + D-Fructose 6-phosphate. Sedoheptulose 7-phosphate + D-Glyceraldehyde 3-phosphate <=> D-Erythrose 4-phosphate + D-Fructose 6-phosphate (R08575, EC 2.2.1.2). Catalysed by transaldolase: fsa (GU926_01090).
D-Fructose 6-phosphate <=> D-Fructose 1,6-bisphosphate. D-Fructose 1,6-bisphosphate + H2O <=> D-Fructose 6-phosphate + Orthophosphate (R00762, EC 3.1.3.11). Catalysed by fructose-1,6-bisphosphatase I: GU926_04415, GU926_07500.
2-Oxoadipate <=> Glutaryl-CoA. 2-Oxoadipate + CoA + NAD+ <=> Glutaryl-CoA + CO2 + NADH + H+ (R01933, EC 1.2.1.-). Catalysed by dihydrolipoyl dehydrogenase: lpdA; 2-oxoglutarate dehydrogenase E2 component (dihydrolipoamide succinyltransferase): odhB, GU926_16175.
Glutaryl-CoA <=> Crotonoyl-CoA. Glutaryl-CoA + Electron-transferring flavoprotein <=> Crotonoyl-CoA + Reduced electron-transferring flavoprotein + CO2 (R02488, EC 1.3.8.6). Catalysed by glutaryl-CoA dehydrogenase: GU926_16590.
Indole <=> L-Tryptophan. L-Serine + Indole <=> L-Tryptophan + H2O (R00674, EC 4.2.1.20). Catalysed by tryptophan synthase alpha chain: GU926_03675; tryptophan synthase beta chain: trpB.
L-Arginine <=> Urea + L-Ornithine. L-Arginine + H2O <=> L-Ornithine + Urea (R00551, EC 3.5.3.1). Catalysed by arginase: GU926_06300.
L-Arginine <=> Agmatine. L-Arginine <=> Agmatine + CO2 (R00566, EC 4.1.1.19). Catalysed by arginine decarboxylase: GU926_06305.
Agmatine <=> Putrescine. Agmatine + H2O <=> Putrescine + Urea (R01157, EC 3.5.3.11). Catalysed by agmatinase: GU926_01655.
Propanoyl-CoA <=> (S)-Methylmalonyl-CoA. ATP + Propanoyl-CoA + HCO3- <=> ADP + Orthophosphate + (S)-Methylmalonyl-CoA (R01859, EC 6.4.1.3). Catalysed by propionyl-CoA carboxylase beta subunit: GU926_06955.
Isocitrate <=> 2-Oxoglutarate. Isocitrate + NAD+ <=> 2-Oxoglutarate + CO2 + NADH + H+ (R00709, EC 1.1.1.41). Catalysed by isocitrate dehydrogenase (NAD+): GU926_12915.
Isocitrate <=> Oxalosuccinate. Isocitrate + NADP+ <=> Oxalosuccinate + NADPH + H+ (R01899, EC 1.1.1.42). Catalysed by isocitrate dehydrogenase: GU926_09315.
Oxalosuccinate <=> 2-Oxoglutarate. Oxalosuccinate <=> 2-Oxoglutarate + CO2 (R00268, EC 1.1.1.42). Catalysed by isocitrate dehydrogenase: GU926_09315.
(S)-Malate <=> Oxaloacetate. (S)-Malate + Quinone <=> Oxaloacetate + Hydroquinone (R00361, EC 1.1.5.4). Catalysed by malate dehydrogenase (quinone): GU926_01730.
(S)-Malate <=> Fumarate. (S)-Malate <=> Fumarate + H2O (R01082, EC 4.2.1.2). Catalysed by fumarate hydratase, class II: fumC (GU926_12105).
D-Glucose 1-phosphate <=> alpha-D-Glucose 6-phosphate (R00959, EC 5.4.2.2). Catalysed by phosphoglucomutase: GU926_04330.
alpha-D-Glucose 6-phosphate <=> beta-D-Glucose 6-phosphate (R02739, EC 5.3.1.9). Catalysed by glucose-6-phosphate isomerase: GU926_15960.
D-Glucono-1,5-lactone 6-phosphate <=> 6-Phospho-D-gluconate. D-Glucono-1,5-lactone 6-phosphate + H2O <=> 6-Phospho-D-gluconate (R02035, EC 3.1.1.31). Catalysed by 6-phosphogluconolactonase: GU926_08625.
alpha-D-Glucose 6-phosphate <=> beta-D-Fructose 6-phosphate (R02740, EC 5.3.1.9). Catalysed by glucose-6-phosphate isomerase: GU926_15960.
alpha-D-Glucose 6-phosphate <=> D-Fructose 6-phosphate (R13199, EC 5.3.1.9). Catalysed by glucose-6-phosphate isomerase: GU926_15960.
D-Glucose 1-phosphate <=> D-Glucose 6-phosphate (R08639, EC 5.4.2.2). Catalysed by phosphoglucomutase: GU926_04330.
D-Glucose 6-phosphate <=> D-Glucose. ATP + D-Glucose <=> ADP + D-Glucose 6-phosphate (R00299, EC 2.7.1.2). Catalysed by glucokinase: GU926_04055.
D-Glucose 6-phosphate <=> D-Fructose 6-phosphate (R00771, EC 5.3.1.9). Catalysed by glucose-6-phosphate isomerase: GU926_15960.
D-Glucose 6-phosphate <=> 1D-myo-Inositol 3-phosphate (R07324, EC 5.5.1.4). Catalysed by myo-inositol-1-phosphate synthase: GU926_17260.
1D-myo-Inositol 3-phosphate <=> myo-Inositol. 1D-myo-Inositol 3-phosphate + H2O <=> myo-Inositol + Orthophosphate (R01187, EC 3.1.3.25). Catalysed by myo-inositol-1(or 4)-monophosphatase: GU926_11690.
Starch <=> Maltose + Dextrin. Starch <=> Dextrin + Maltose (R02112, EC 3.2.1.1, 3.2.1.133). Catalysed by alpha-amylase: GU926_04110, GU926_04115; cyclomaltodextrinase / maltogenic alpha-amylase / neopullulanase: GU926_04105.
Maltodextrin <=> Maltose. Maltodextrin + H2O <=> Maltose (R11262, EC 3.2.1.1, 3.2.1.133). Catalysed by alpha-amylase: GU926_04110, GU926_04115; cyclomaltodextrinase / maltogenic alpha-amylase / neopullulanase: GU926_04105.
alpha,alpha-Trehalose <=> D-Glucose. alpha,alpha-Trehalose + H2O <=> 2 D-Glucose (R00010, EC 3.2.1.28). Catalysed by alpha,alpha-trehalase: treF (GU926_05205).
L-Homoserine <=> O-Succinyl-L-homoserine. Succinyl-CoA + L-Homoserine <=> CoA + O-Succinyl-L-homoserine (R01777, EC 2.3.1.46). Catalysed by homoserine O-acetyltransferase/O-succinyltransferase: metX (GU926_04280), metX (GU926_08710).
Succinate <=> Succinyl-CoA. ATP + Succinate + CoA <=> ADP + Orthophosphate + Succinyl-CoA (R00405, EC 6.2.1.5). Catalysed by succinyl-CoA synthetase alpha subunit: sucD (GU926_09040); succinyl-CoA synthetase beta subunit: sucC (GU926_05130).
Succinate <=> Fumarate. Quinone + Succinate <=> Hydroquinone + Fumarate (R02164, EC 1.3.5.1). Catalysed by succinate dehydrogenase flavoprotein subunit: sdhA (GU926_05325); succinate dehydrogenase iron-sulfur subunit: GU926_05330; succinate dehydrogenase cytochrome b subunit: GU926_05320.
L-Threonine <=> Glycine. L-Threonine <=> Glycine + Acetaldehyde (R00751, EC 4.1.2.48). Catalysed by threonine aldolase: GU926_01475, GU926_14315.
(3R,2'S)-Myxol 2'-alpha-L-fucoside <=> (3S,2'S)-4-Ketomyxol 2'-alpha-L-fucoside. (3R,2'S)-Myxol 2'-alpha-L-fucoside + 2 Reduced acceptor + 2 Oxygen <=> (3S,2'S)-4-Ketomyxol 2'-alpha-L-fucoside + 2 Acceptor + 3 H2O (R07557, EC 1.14.99.64). Catalysed by beta-carotene/zeaxanthin 4-ketolase: GU926_05430.
Links Echinenone and 3'-Hydroxyechinenone. Echinenone + 2 Reduced ferredoxin + H+ + Oxygen <=> 3'-Hydroxyechinenone + 2 Oxidized ferredoxin + H2O (R07561, EC 1.14.15.24). Catalysed by beta-carotene 3-hydroxylase: GU926_05470.
Links 3'-Hydroxyechinenone and Phoenicoxanthin. 3'-Hydroxyechinenone + 2 Reduced acceptor + 2 Oxygen <=> Phoenicoxanthin + 2 Acceptor + 3 H2O (R07566, EC 1.14.99.64). Catalysed by beta-carotene/zeaxanthin 4-ketolase: GU926_05430.
Links 3'-Hydroxyechinenone and Adonixanthin. 3'-Hydroxyechinenone + 2 Reduced ferredoxin + H+ + Oxygen <=> Adonixanthin + 2 Oxidized ferredoxin + H2O (R07569, EC 1.14.15.24). Catalysed by beta-carotene 3-hydroxylase: GU926_05470.
Adonixanthin <=> Astaxanthin. Adonixanthin + 2 Reduced acceptor + 2 Oxygen <=> Astaxanthin + 2 Acceptor + 3 H2O (R07573, EC 1.14.99.64). Catalysed by beta-carotene/zeaxanthin 4-ketolase: GU926_05430.
Echinenone <=> 3-Hydroxyechinenone. Echinenone + 2 Reduced ferredoxin + H+ + Oxygen <=> 3-Hydroxyechinenone + 2 Oxidized ferredoxin + H2O (R07562, EC 1.14.15.24). Catalysed by beta-carotene 3-hydroxylase: GU926_05470.
3-Hydroxyechinenone <=> Phoenicoxanthin. 3-Hydroxyechinenone + 2 Reduced acceptor + 2 Oxygen <=> Phoenicoxanthin + 2 Acceptor + 3 H2O (R07567, EC 1.14.99.63). Catalysed by beta-carotene/zeaxanthin 4-ketolase: GU926_05430.
3-Hydroxyechinenone <=> Adonixanthin. 3-Hydroxyechinenone + 2 Reduced ferredoxin + H+ + Oxygen <=> Adonixanthin + 2 Oxidized ferredoxin + H2O (R07570, EC 1.14.15.24). Catalysed by beta-carotene 3-hydroxylase: GU926_05470.
Zeaxanthin <=> Adonixanthin. Zeaxanthin + 2 Reduced acceptor + 2 Oxygen <=> Adonixanthin + 2 Acceptor + 3 H2O (R07571, EC 1.14.99.64). Catalysed by beta-carotene/zeaxanthin 4-ketolase: GU926_05430.
Links beta-Cryptoxanthin and 3'-Hydroxyechinenone. beta-Cryptoxanthin + 2 Reduced acceptor + 2 Oxygen <=> 3'-Hydroxyechinenone + 2 Acceptor + 3 H2O (R07564, EC 1.14.99.63). Catalysed by beta-carotene/zeaxanthin 4-ketolase: GU926_05430.
beta-Cryptoxanthin <=> 3-Hydroxyechinenone. beta-Cryptoxanthin + 2 Reduced acceptor + 2 Oxygen <=> 3-Hydroxyechinenone + 2 Acceptor + 3 H2O (R07565, EC 1.14.99.64). Catalysed by beta-carotene/zeaxanthin 4-ketolase: GU926_05430.
Penicillin <=> 6-Aminopenicillanate. Penicillin + H2O <=> Carboxylate + 6-Aminopenicillanate (R02170, EC 3.5.1.11). Catalysed by penicillin G amidase: GU926_10845.
Penicillin <=> Penicilloic acid. Penicillin + H2O <=> Penicilloic acid (R06363, EC 3.5.2.6). Catalysed by beta-lactamase class A: GU926_09880, GU926_14195.
Fe-coproporphyrin III <=> Coproporphyrin III. Fe-coproporphyrin III + 2 H+ <=> Coproporphyrin III + Fe2+ (R11329, EC 4.99.1.9). Catalysed by protoporphyrin/coproporphyrin ferrochelatase: GU926_10300.
Aminofructose 6-phosphate <=> Iminoerythrose 4-phosphate. Aminofructose 6-phosphate + D-Ribose 5-phosphate <=> Iminoerythrose 4-phosphate + Sedoheptulose 7-phosphate (R06590, EC 2.2.1.1). Catalysed by transketolase: GU926_04705, GU926_04715.
4,4'-Diaponeurosporene <=> 4,4'-Diaponeurosporenic acid. 4,4'-Diaponeurosporene + 3 Reduced acceptor + 3 Oxygen <=> 4,4'-Diaponeurosporenic acid + 3 Acceptor + 4 H2O (R07654). Catalysed by diapolycopene oxygenase: crtI (GU926_12040).
4,4'-Diapolycopene <=> 4,4'-Diapolycopenedial. 4,4'-Diapolycopene + 4 Reduced acceptor + 4 Oxygen <=> 4,4'-Diapolycopenedial + 4 Acceptor + 6 H2O (R09671, EC 1.14.99.44). Catalysed by diapolycopene oxygenase: crtI.
AMP <=> ADP. ATP + AMP <=> 2 ADP (R00127, EC 2.7.4.3). Catalysed by adenylate kinase: GU926_17145.
IMP <=> 1-(5'-Phosphoribosyl)-5-formamido-4-imidazolecarboxamide. IMP + H2O <=> 1-(5'-Phosphoribosyl)-5-formamido-4-imidazolecarboxamide (R01127, EC 3.5.4.10). Catalysed by phosphoribosylaminoimidazolecarboxamide formyltransferase / IMP cyclohydrolase: purH (GU926_08795).
IMP <=> Xanthosine 5'-phosphate. IMP + NAD+ + H2O <=> Xanthosine 5'-phosphate + NADH + H+ (R01130, EC 1.1.1.205). Catalysed by IMP dehydrogenase: guaB (GU926_15765).
Xanthosine 5'-phosphate <=> Xanthine. Xanthosine 5'-phosphate + Diphosphate <=> Xanthine + 5-Phospho-alpha-D-ribose 1-diphosphate (R02142, EC 2.4.2.8). Catalysed by hypoxanthine phosphoribosyltransferase: hpt (GU926_17140).
Xanthosine 5'-phosphate <=> Xanthosine. Xanthosine 5'-phosphate + H2O <=> Xanthosine + Orthophosphate (R02719, EC 3.1.3.5). Catalysed by 5'-nucleotidase: GU926_07320; 5'/3'-nucleotidase: surE (GU926_16320).
Xanthosine <=> Xanthine. Xanthosine + Orthophosphate <=> Xanthine + alpha-D-Ribose 1-phosphate (R02297, EC 2.4.2.1). Catalysed by purine-nucleoside phosphorylase: GU926_06170.
L-Asparagine <=> L-Aspartate. L-Asparagine + H2O <=> L-Aspartate + Ammonia (R00485, EC 3.5.1.1). Catalysed by L-asparaginase: GU926_03985; L-asparaginase / beta-aspartyl-peptidase: GU926_01830, GU926_12600, GU926_18010.
L-Asparagine <=> L-Aspartate. ATP + L-Aspartate + L-Glutamine + H2O <=> AMP + Diphosphate + L-Asparagine + L-Glutamate (R00578, EC 6.3.5.4). Catalysed by asparagine synthase (glutamine-hydrolysing): asnB (GU926_17050), asnB (GU926_17065).
N-Acetylornithine <=> L-Ornithine. N-Acetylornithine + H2O <=> Acetate + L-Ornithine (R00669, EC 3.5.1.16). Catalysed by acetylornithine deacetylase: GU926_16410.
Ethanol <=> Acetaldehyde. Ethanol + NADP+ <=> Acetaldehyde + NADPH + H+ (R00746, EC 1.1.1.2). Catalysed by alcohol dehydrogenase (NADP+): GU926_06045.
5-Phosphoribosylamine <=> 5-Phospho-alpha-D-ribose 1-diphosphate. 5-Phosphoribosylamine + Diphosphate + L-Glutamate <=> L-Glutamine + 5-Phospho-alpha-D-ribose 1-diphosphate + H2O (R01072, EC 2.4.2.14). Catalysed by amidophosphoribosyltransferase: GU926_17730.
L-Leucine <=> 4-Methyl-2-oxopentanoate. L-Leucine + H2O + NAD+ <=> 4-Methyl-2-oxopentanoate + Ammonia + NADH + H+ (R01088, EC 1.4.1.9). Catalysed by leucine dehydrogenase: GU926_12900.
L-Leucine <=> 4-Methyl-2-oxopentanoate. L-Leucine + 2-Oxoglutarate <=> 4-Methyl-2-oxopentanoate + L-Glutamate (R01090, EC 2.6.1.42). Catalysed by branched-chain amino acid aminotransferase: GU926_00185, GU926_07210.
alpha-D-Glucose <=> beta-D-Glucose (R01602, EC 5.1.3.3). Catalysed by aldose 1-epimerase: GU926_14290.
beta-D-Glucose <=> beta-D-Glucose 6-phosphate. ATP + beta-D-Glucose <=> ADP + beta-D-Glucose 6-phosphate (R01600, EC 2.7.1.2). Catalysed by glucokinase: GU926_04055.
alpha-D-Glucose <=> alpha-D-Glucose 6-phosphate. ATP + alpha-D-Glucose <=> ADP + alpha-D-Glucose 6-phosphate (R01786, EC 2.7.1.2). Catalysed by glucokinase: GU926_04055.
N-Acetylornithine <=> N-Acetyl-L-glutamate 5-semialdehyde. N-Acetylornithine + 2-Oxoglutarate <=> N-Acetyl-L-glutamate 5-semialdehyde + L-Glutamate (R02283, EC 2.6.1.11). Catalysed by acetylornithine/N-succinyldiaminopimelate aminotransferase: GU926_16425.
Prunasin <=> Mandelonitrile. Prunasin + H2O <=> Mandelonitrile + D-Glucose (R02558, EC 3.2.1.21). Catalysed by beta-glucosidase: bglX.
Prunasin <=> Amygdalin. Prunasin + D-Glucose <=> Amygdalin + H2O (R02985, EC 3.2.1.21). Catalysed by beta-glucosidase: bglX.
(S)-3-Hydroxybutanoyl-CoA <=> Crotonoyl-CoA. (S)-3-Hydroxybutanoyl-CoA <=> Crotonoyl-CoA + H2O (R03026, EC 4.2.1.150, 4.2.1.17). Catalysed by enoyl-CoA hydratase: GU926_07510; short-chain-enoyl-CoA hydratase: GU926_13415.
5-Phosphoribosylamine <=> 5'-Phosphoribosylglycinamide. ATP + 5-Phosphoribosylamine + Glycine <=> ADP + Orthophosphate + 5'-Phosphoribosylglycinamide (R04144, EC 6.3.4.13). Catalysed by phosphoribosylamine---glycine ligase: purD (GU926_16860).
5'-Phosphoribosylglycinamide <=> 5'-Phosphoribosyl-N-formylglycinamide. 10-Formyltetrahydrofolate + 5'-Phosphoribosylglycinamide <=> Tetrahydrofolate + 5'-Phosphoribosyl-N-formylglycinamide (R04325, EC 2.1.2.2). Catalysed by phosphoribosylglycinamide formyltransferase 1: purN (GU926_08800).
5'-Phosphoribosyl-N-formylglycinamide <=> 2-(Formamido)-N1-(5'-phosphoribosyl)acetamidine. ATP + 5'-Phosphoribosyl-N-formylglycinamide + L-Glutamine + H2O <=> ADP + Orthophosphate + 2-(Formamido)-N1-(5'-phosphoribosyl)acetamidine + L-Glutamate (R04463, EC 6.3.5.3). Catalysed by phosphoribosylformylglycinamidine synthase subunit PurS: purS (GU926_09745); phosphoribosylformylglycinamidine synthase subunit PurQ / glutaminase: purQ; phosphoribosylformylglycinamidine synthase subunit PurL: purL (GU926_08580).
2-(Formamido)-N1-(5'-phosphoribosyl)acetamidine <=> Aminoimidazole ribotide. ATP + 2-(Formamido)-N1-(5'-phosphoribosyl)acetamidine <=> ADP + Orthophosphate + Aminoimidazole ribotide (R04208, EC 6.3.3.1). Catalysed by phosphoribosylformylglycinamidine cyclo-ligase: GU926_12700.
Aminoimidazole ribotide <=> 5-Carboxyamino-1-(5-phospho-D-ribosyl)imidazole. ATP + Aminoimidazole ribotide + HCO3- <=> ADP + Orthophosphate + 5-Carboxyamino-1-(5-phospho-D-ribosyl)imidazole (R07404, EC 6.3.4.18). Catalysed by 5-(carboxyamino)imidazole ribonucleotide synthase: GU926_17490.
5-Carboxyamino-1-(5-phospho-D-ribosyl)imidazole <=> 1-(5-Phospho-D-ribosyl)-5-amino-4-imidazolecarboxylate (R07405, EC 5.4.99.18). Catalysed by 5-(carboxyamino)imidazole ribonucleotide mutase: purE (GU926_17495).
1-(5-Phospho-D-ribosyl)-5-amino-4-imidazolecarboxylate <=> 1-(5'-Phosphoribosyl)-5-amino-4-(N-succinocarboxamide)-imidazole. ATP + 1-(5-Phospho-D-ribosyl)-5-amino-4-imidazolecarboxylate + L-Aspartate <=> ADP + Orthophosphate + 1-(5'-Phosphoribosyl)-5-amino-4-(N-succinocarboxamide)-imidazole (R04591, EC 6.3.2.6). Catalysed by phosphoribosylaminoimidazole-succinocarboxamide synthase: GU926_04290.
1-(5'-Phosphoribosyl)-5-amino-4-(N-succinocarboxamide)-imidazole <=> 1-(5'-Phosphoribosyl)-5-amino-4-imidazolecarboxamide. 1-(5'-Phosphoribosyl)-5-amino-4-(N-succinocarboxamide)-imidazole <=> Fumarate + 1-(5'-Phosphoribosyl)-5-amino-4-imidazolecarboxamide (R04559, EC 4.3.2.2). Catalysed by adenylosuccinate lyase: purB (GU926_06340).
1-(5'-Phosphoribosyl)-5-amino-4-imidazolecarboxamide <=> 1-(5'-Phosphoribosyl)-5-formamido-4-imidazolecarboxamide. 10-Formyltetrahydrofolate + 1-(5'-Phosphoribosyl)-5-amino-4-imidazolecarboxamide <=> Tetrahydrofolate + 1-(5'-Phosphoribosyl)-5-formamido-4-imidazolecarboxamide (R04560, EC 2.1.2.3). Catalysed by phosphoribosylaminoimidazolecarboxamide formyltransferase / IMP cyclohydrolase: purH.
(2S,3S)-3-Hydroxy-2-methylbutanoyl-CoA <=> 2-Methylbut-2-enoyl-CoA. (2S,3S)-3-Hydroxy-2-methylbutanoyl-CoA <=> 2-Methylbut-2-enoyl-CoA + H2O (R04204, EC 4.2.1.17). Catalysed by enoyl-CoA hydratase: GU926_07510.
2-Octaprenyl-6-methoxy-1,4-benzoquinone <=> 2-Octaprenyl-3-methyl-6-methoxy-1,4-benzoquinone. 2-Octaprenyl-6-methoxy-1,4-benzoquinone + S-Adenosyl-L-methionine <=> 2-Octaprenyl-3-methyl-6-methoxy-1,4-benzoquinone + S-Adenosyl-L-homocysteine (R04990). Catalysed by demethylmenaquinone methyltransferase / 2-methoxy-6-polyprenyl-1,4-benzoquinol methylase: ubiE.
Lathosterol <=> 7-Dehydrocholesterol. Lathosterol + 2 Ferrocytochrome b5 + Oxygen + 2 H+ <=> 7-Dehydrocholesterol + 2 Ferricytochrome b5 + 2 H2O (R07215, EC 1.14.19.20). Catalysed by Delta7-sterol 5-desaturase: GU926_14685.
UDP-glucose <=> Amylose. UDP-glucose + Amylose <=> UDP + Amylose (R00292, EC 2.4.1.11). Catalysed by glycogen synthase: GU926_04165; glycogen synthase: GU926_04155.
Sucrose <=> D-Fructose. Sucrose + H2O <=> D-Fructose + D-Glucose (R00801, EC 3.2.1.20). Catalysed by alpha-glucosidase: GU926_04160.
UDP-glucose <=> alpha,alpha'-Trehalose 6-phosphate. UDP-glucose + alpha-D-Glucose 6-phosphate <=> UDP + alpha,alpha'-Trehalose 6-phosphate (R02737, EC 2.4.1.15). Catalysed by trehalose 6-phosphate synthase/phosphatase: GU926_08720.
alpha,alpha'-Trehalose 6-phosphate <=> alpha,alpha-Trehalose. alpha,alpha'-Trehalose 6-phosphate + H2O <=> alpha,alpha-Trehalose + Orthophosphate (R02778, EC 3.1.3.12). Catalysed by trehalose 6-phosphate synthase/phosphatase: GU926_08720.
(S)-3-Methyl-2-oxopentanoic acid + Enzyme N6-(lipoyl)lysine <=> [Dihydrolipoyllysine-residue (2-methylpropanoyl)transferase] S-(2-methylbutanoyl)dihydrolipoyllysine + CO2 (R04225, EC 1.2.4.4). Catalysed by 2-oxoisovalerate dehydrogenase E1 component: GU926_02660, GU926_10495.
Prephytoene diphosphate <=> all-trans-Phytoene + Diphosphate (R07270, EC 2.5.1.32). Catalysed by 15-cis-phytoene synthase: GU926_05450.
Episterol + 2 Ferrocytochrome b5 + Oxygen + 2 H+ <=> 5,7,24(28)-Ergostatrienol + 2 Ferricytochrome b5 + 2 H2O (R07505). Catalysed by Delta7-sterol 5-desaturase: GU926_14685.
Enzyme N6-(dihydrolipoyl)lysine + NAD+ <=> Enzyme N6-(lipoyl)lysine + NADH + H+ (R07618, EC 1.8.1.4). Catalysed by dihydrolipoyl dehydrogenase: lpdA.

[Other genes on the map]
plsX (GU926_00785): phosphate acyltransferase PlsX [K03621; EC 2.3.1.274]

[Modules complete in this genome]
Lysine biosynthesis, DAP aminotransferase pathway, aspartate => lysine (M00527)
Cysteine biosynthesis, serine => cysteine (M00021)
Tryptophan biosynthesis, chorismate => tryptophan (M00023)
Histidine biosynthesis, PRPP => histidine (M00026)
Heme biosynthesis, plants and bacteria, glutamate => heme (M00121)
Lycopene biosynthesis, geranylgeranyl-PP => lycopene (M00097)
dTDP-L-Rha biosynthesis, Glc-1P => dTDP-L-Rha (M00793)
Astaxanthin biosynthesis, beta-carotene => astaxanthin (M01044)

[Related pathways]
Glycolysis / Gluconeogenesis; Citrate cycle (TCA cycle); Pentose phosphate pathway; Ascorbate and aldarate metabolism; Mycolic acid biosynthesis; Steroid biosynthesis; Ubiquinone and other terpenoid-quinone biosynthesis; Arginine biosynthesis; Purine metabolism; Alanine, aspartate and glutamate metabolism; Glycine, serine and threonine metabolism; Monobactam biosynthesis; Cysteine and methionine metabolism; Valine, leucine and isoleucine degradation; Valine, leucine and isoleucine biosynthesis; Lysine biosynthesis; Histidine metabolism; Tryptophan metabolism; Phenylalanine, tyrosine and tryptophan biosynthesis; Novobiocin biosynthesis; Phenazine biosynthesis; Cyanoamino acid metabolism; Starch and sucrose metabolism; Streptomycin biosynthesis; Polyketide sugar unit biosynthesis; Acarbose and validamycin biosynthesis; Glycerophospholipid metabolism; alpha-Linolenic acid metabolism; Glyoxylate and dicarboxylate metabolism; Butanoate metabolism; Riboflavin metabolism; Pantothenate and CoA biosynthesis; Porphyrin metabolism; Terpenoid backbone biosynthesis; Carotenoid biosynthesis; Biosynthesis of various plant secondary metabolites
